Arachidonic acid metabolism in an organism or community that the file does not name
Subsystem of BC01_53 (blhansen/GEM_method_review), a genome-scale metabolic model of an organism or community that the file does not name. It holds 3 reactions and 5 genes.
The model file names no subsystems; reactions are grouped by the subsystem or pathway that their identifiers have in BiGG, VMH, KEGG or MetaCyc, so a group may be only a fragment of its pathway.

- (5Z,9E,14Z)-(8xi,11R,12S)-11,12-epoxy-8-hydroxyicosa-5,9,14-trienoate + glutathionate(1-) <-> hepoxilin A3-C in the mitochondrion. RE3521, encoded by HGNC:16906 or HGNC:4643 or HGNC:7061.
- (5Z,9E,14Z)-(8xi,11R,12S)-11,12-epoxy-8-hydroxyicosa-5,9,14-trienoate + glutathionate(1-) <-> hepoxilin A3-C in the endoplasmic reticulum. RE3521, encoded by HGNC:7061 or HGNC:7063 or HGNC:7064.
- (5Z,9E,14Z)-(8xi,11R,12S)-11,12-epoxy-8-hydroxyicosa-5,9,14-trienoate + glutathionate(1-) <-> hepoxilin A3-C in the peroxisome. RE3521, encoded by HGNC:16906.